Lipopolysaccharide biosynthesis in Campylobacter jejuni subsp jejuni 81116
Subsystem of AGORA2 Campylobacter jejuni subsp jejuni 81116, a genome-scale metabolic model of Campylobacter jejuni subsp jejuni 81116, version 2.01. It holds 30 reactions and 20 genes.

reaction | equation | compartment | EC | gene rule | PMID
KDOPSr: 3-deoxy-D-manno-octulosonic-acid 8-phosphate synthease, reversible | D-Arabinose 5-phosphate + H2O + Phosphoenolpyruvate ⇌ 3-Deoxy-D-manno-octulosonate 8-phosphate + phosphate | cytosol | 2.5.1.55 | C8J_RS01850 | -
KDOPP: 3-deoxy-manno-octulosonate-8-phosphatase | H2O + 3-Deoxy-D-manno-octulosonate 8-phosphate → 3-Deoxy-D-manno-2-octulosonate + phosphate | cytosol | 3.1.3.45 | WP_002866504.1 or C8J_RS03145 | -
KDOCT2: 3-deoxy-manno-octulosonate cytidylyltransferase | CTP + 3-Deoxy-D-manno-2-octulosonate → CMP-3-deoxy-D-manno-octulosonate + Diphosphate | cytosol | 2.7.7.38 | (WP_002856736.1 or C8J_RS03960) or (WP_002866765.1 or C8J_RS06520) | -
CDOSKT: 3-deoxy-D-manno-octulosonic acid transferase | CMP-3-deoxy-D-manno-octulosonate + KDO-lipid IV(A) ⇌ CMP + H+ + KDO(2)-lipid IV(A) | cytosol | 2.4.99.13 | - | -
EDTXS1: Endotoxin Synthesis (lauroyl transferase) | Dodecanoyl-ACP (n-C12:0ACP) + KDO(2)-lipid IV(A) → acyl carrier protein + KDO(2)-lipid IV(A) with laurate | cytosol | 2.3.1.- | C8J_RS05565 | -
EDTXS2: Endotoxin Synthesis (myristoyl transferase) | KDO(2)-lipid IV(A) with laurate + Myristoyl-ACP (n-C14:0ACP) → acyl carrier protein + KDO(2)-lipid (A) | cytosol | 2.3.1.- | - | -
HEPT1: heptosyltransferase I (LPS core synthesis) | ADP-L-glycero-D-manno-heptose + KDO(2)-lipid (A) → ADP + H+ + heptosyl-kdo2-lipidA | cytosol | 2.4.1.- | C8J_RS05560 or WP_002866145.1 | -
HEPT2: heptosyltransferase II (LPS core synthesis) | ADP-L-glycero-D-manno-heptose + heptosyl-kdo2-lipidA → ADP + H+ + heptosyl-heptosyl-kdo2-lipidA | cytosol | 2.4.1.- | C8J_RS05650 | -
HEPK1: LPS heptose kinase I (LPS core synthesis) | ATP + heptosyl-heptosyl-kdo2-lipidA → ADP + H+ + phospho-heptosyl-heptosyl-kdo2-lipidA | cytosol | 2.7.1.166 | - | -
HEPT3: heptosyltransferase III (LPS core synthesis) | ADP-L-glycero-D-manno-heptose + phospho-heptosyl-heptosyl-kdo2-lipidA → ADP + H+ + heptosyl-phospho-heptosyl-heptosyl-kdo2-lipidA | cytosol | 2.4.1.- | - | -
HEPK2: LPS heptose kinase II (LPS core synthesis) | ATP + heptosyl-phospho-heptosyl-heptosyl-kdo2-lipidA → ADP + H+ + phospho-heptosyl-phospho-heptosyl-heptosyl-kdo2-lipidA | cytosol | 2.7.1.167 | - | -
MOAT3C: 3-deoxy-D-manno-octulosonic acid transferase III (LPS core biosynthesis) | CMP-3-deoxy-D-manno-octulosonate + phospho-heptosyl-phospho-heptosyl-heptosyl-kdo2-lipidA → CMP + H+ + kdo-phospho-heptosyl-phospho-heptosyl-heptosyl-kdo2-lipidA | cytosol | 2.4.99.12 | - | -
RHAT1: rhamnosyltransferase I (LPS core biosynthesis) | dTDP-L-rhamnose + kdo-phospho-heptosyl-phospho-heptosyl-heptosyl-kdo2-lipidA → dTDP + H+ + inner core oligosaccharide lipid A (E coli) | cytosol | 2.4.1.- | - | -
GLCTR1: glucosyltransferase I (LPS core synthesis) | inner core oligosaccharide lipid A (E coli) + UDPglucose → glucosyl-inner core oligosaccharide lipid A + H+ + UDP | cytosol | 2.4.1.- | - | -
GALT1: galactosyltransferase I (LPS core synthesis) | glucosyl-inner core oligosaccharide lipid A + UDPglucose → galactosyl-glucosyl-inner core oligosaccharide lipid A + H+ + UDP | cytosol | 2.4.1.- | - | -
GLCTR2: glucosyltransferase II (LPS core synthesis) | galactosyl-glucosyl-inner core oligosaccharide lipid A + UDPglucose → glucosyl-galactosyl-glucosyl-inner core oligosaccharide lipid A + H+ + UDP | cytosol | 2.4.1.- | - | -
GLCTR3: glucosyltransferase III (LPS core synthesis) | glucosyl-galactosyl-glucosyl-inner core oligosaccharide lipid A + UDPglucose → glucosyl-glucosyl-galactosyl-glucosyl-inner core oligosaccharide lipid A + H+ + UDP | cytosol | 2.4.1.- | - | -
HEPT4: heptosyltransferase IV (LPS core synthesis) | ADP-L-glycero-D-manno-heptose + glucosyl-glucosyl-galactosyl-glucosyl-inner core oligosaccharide lipid A → ADP + core oligosaccharide lipid A + H+ | cytosol | 2.4.1.56 | - | -
MOAT: 3-deoxy-D-manno-octulosonic acid transferase | CMP-3-deoxy-D-manno-octulosonate + 2,3,23-Tetrakis(beta-hydroxymyristoyl)-D-glucosaminyl-1,6-beta-D-glucosamine 1,4-bisphosphate → CMP + H+ + KDO-lipid IV(A) | cytosol | 2.4.99.12 | - | -
S7PIr: sedoheptulose 7-phosphate isomerase (reversible) | Sedoheptulose 7-phosphate ⇌ D-Glycero-D-manno-heptose 7-phosphate | cytosol | 5.3.1.- | - | -
GMHEPK: D-glycero-D-manno-heptose 7-phosphate kinase | ATP + D-Glycero-D-manno-heptose 7-phosphate → ADP + D-Glycero-D-manno-heptose 1,7-bisphosphate + H+ | cytosol | 2.7.1.167, 2.7.7.70 | - | -
GMHEPPA: D-glycero-D-manno-heptose 1,7-bisphosphate phosphatase | D-Glycero-D-manno-heptose 1,7-bisphosphate + H2O → D-Glycero-D-manno-heptose 1-phosphate + phosphate | cytosol | 3.1.3.82, 3.1.3.83 | C8J_RS05680 | -
GMHEPAT: D-glycero-D-manno-hepose 1-phosphate adenyltransferase | ATP + D-Glycero-D-manno-heptose 1-phosphate + H+ → ADP-D-glycero-D-manno-heptose + Diphosphate | cytosol | 2.7.1.167, 2.7.7.70 | - | -
AGMHE: ADP-D-glycero-D-manno-heptose epimerase | ADP-D-glycero-D-manno-heptose → ADP-L-glycero-D-manno-heptose | cytosol | 5.1.3.20 | C8J_RS05675 | -
TDPDRRr: dTDP-4-dehydrorhamnose reductase, reversible | dTDP-4-dehydro-6-deoxy-L-mannose(2-) + H+ + NADPH ⇌ dTDP-L-rhamnose + NADP+ | cytosol | 1.1.1.133 | - | -
UHGADA: UDP-3-O-acetylglucosamine deacetylase | H2O + UDP-3-O-(3-hydroxytetradecanoyl)-N-acetylglucosamine → Acetate + UDP-3-O-(3-hydroxytetradecanoyl)-D-glucosamine | cytosol | 3.5.1.108 | C8J_RS00660 or WP_002866743.1 | -
U23GAAT: UDP-3-O-(3-hydroxymyristoyl)glucosamine acyltransferase | (R)-3-Hydroxytetradecanoyl-[acyl-carrier protein] + UDP-3-O-(3-hydroxytetradecanoyl)-D-glucosamine → acyl carrier protein + H+ + UDP-2,3-bis(3-hydroxytetradecanoyl)glucosamine | cytosol | 2.3.1.191 | C8J_RS02805 | -
LPADSS: Lipid A disaccaride synthase | 2,3-Bis(3-hydroxytetradecanoyl)-beta-D-glucosaminyl 1-phosphate + UDP-2,3-bis(3-hydroxytetradecanoyl)glucosamine → H+ + Lipid A Disaccharide + UDP | cytosol | 2.4.1.182 | C8J_RS01365 or WP_002867737.1 | -
TDSK: Tetraacyldisaccharide 4kinase | ATP + Lipid A Disaccharide → ADP + H+ + 2,3,23-Tetrakis(beta-hydroxymyristoyl)-D-glucosaminyl-1,6-beta-D-glucosamine 1,4-bisphosphate | cytosol | 2.7.1.130 | WP_002865989.1 or C8J_RS03950 | -
USHD: UDP-sugar hydrolase | H2O + UDP-2,3-bis(3-hydroxytetradecanoyl)glucosamine → 2 H+ + 2,3-Bis(3-hydroxytetradecanoyl)-beta-D-glucosaminyl 1-phosphate + UMP | cytosol | 3.6.1.45 | - | -